A KEGG organism pathway
Organism: Halomonas sp. TD01 (Prokaryotes > Bacteria > other Gammaproteobacteria > Halomonas)
Genes are placed on KEGG's reference pathway by orthology. The organism may not use every step.

Interactions and regulation (reference wiring, genes placed by orthology)
- HPTD01_109 [acrA]/HPTD01_2095 [acrA]/HPTD01_3789 [acrA] binds HPTD01_108 [acrB]/HPTD01_2094 [acrB]/HPTD01_3790 [acrB].
- The complex of HPTD01_109 [acrA]/HPTD01_2095 [acrA]/HPTD01_3789 [acrA] + HPTD01_108 [acrB]/HPTD01_2094 [acrB]/HPTD01_3790 [acrB] binds HPTD01_110 [tolC]/HPTD01_1252 [tolC].
- HPTD01_623 [lpxA] activates KDO2-lipid A.

Genes
- HPTD01_2589: N-acetylmuramoyl-L-alanine amidase (EC [K01448; EC 3.5.1.28]
- HPTD01_2739: HtrA protease/chaperone protein [K04771; EC 3.4.21.107]
- HPTD01_1272: Periplasmic thiol:disulfide interchange protein DsbA [K03673; EC 1.8.4.15]
- HPTD01_109: RND efflux system, membrane fusion protein [K03585]
- HPTD01_2095: hypothetical protein [K03585]
- HPTD01_3789: hypothetical protein [K03585]
- HPTD01_108: RND efflux system, inner membrane transporter [K18138]
- HPTD01_2094: RND efflux system, inner membrane transporter [K18138]
- HPTD01_3790: RND efflux system, inner membrane transporter [K18138]
- HPTD01_110: Outer membrane channel TolC (OpmH) [K12340]
- HPTD01_1252: hypothetical protein [K12340]
- HPTD01_623: Acyl-[acyl-carrier-protein]--UDP-N-acetylglucosamine O-acyltransferase (EC [K00677; EC 2.3.1.129]

Name of this pathway: Cationic antimicrobial peptide (CAMP) resistance - Halomonas sp. TD01
KEGG pathway hbp01503
Class: Human Diseases > Drug resistance: antimicrobial

Cationic antimicrobial peptides (CAMPs) play an important role in host defense against microbial infection and are key components of the innate immune response. These are found among all classes of life ranging from prokaryotes to humans. In addition to the natural peptides, thousands of synthetic variants have been produced. CAMPs weaken the integrity of the bacterial inner and outer membranes and subsequently kill bacterial cells. On the other hand, bacteria have developed a number of mechanisms against CAMPs. These resistance mechanisms include decreased affinity to CAMPs by substitution of anionic cell surface constituents with cationic molecules; biosynthesis and crosslinking of cell envelope components; external trapping mechanisms that bind or neutralize the CAMPs by direct secretion of proteins, or the release of CAMPs binding molecules from the host cell surface; membrane efflux pumps; and production of peptidases.
